One subsystem of AGORA2 Alistipes sp cv1 ERR1022444, a genome-scale metabolic model of Alistipes sp cv1 ERR1022444, version 2.01: 6 reactions and 12 genes.

reaction | equation | compartment | EC | gene rule | PMID
N-acetylglutamate synthase | Acetyl-CoA + L-glutamate -> N-acetyl-L-glutamate(2-) + CoA + H+ | cytosol | 2.3.1.1 | Alistipes_sp_cv1_ERR1022444.RAST.CDS.2872 or (Alistipes_sp_cv1_ERR1022444.RAST.CDS.744 or Alistipes_sp_cv1_ERR1022444.RAST.CDS.1945 or Alistipes_sp_cv1_ERR1022444.RAST.CDS.5429 or Alistipes_sp_cv1_ERR1022444.RAST.CDS.773) | -
Acetylornithine deacetylase, reversible | N(2)-acetyl-L-ornithine + H2O <-> Acetate + Ornithine | cytosol | 3.5.1.14, 3.5.1.16 | Alistipes_sp_cv1_ERR1022444.RAST.CDS.5125 | -
ornithine carbamoyltransferase | Carbamoyl phosphate + Ornithine <-> L-citrulline + H+ + phosphate | cytosol | 2.1.3.3 | Alistipes_sp_cv1_ERR1022444.RAST.CDS.3305 or Alistipes_sp_cv1_ERR1022444.RAST.CDS.2875 or Alistipes_sp_cv1_ERR1022444.RAST.CDS.6392 | -
N-acetyl-g-glutamyl-phosphate reductase | 2-acetamido-5-oxopentanoate + NADP+ + phosphate <-> N-acetyl-L-gamma-glutamyl phosphate(3-) + H+ + NADPH | cytosol | 1.2.1.38 | Alistipes_sp_cv1_ERR1022444.RAST.CDS.2871 or Alistipes_sp_cv1_ERR1022444.RAST.CDS.647 | -
L-Glutamate 5-Semialdehyde Dehydratase (Spontaneous) | L-Glutamate 5-semialdehyde -> 1-Pyrroline-5-carboxylate + H2O + H+ | cytosol | - | - | -
Spermidine Synthase | S-Adenosylmethioninamine + Putrescine -> 5-Methylthioadenosine + H+ + Spermidine | cytosol | 2.5.1.16 | Alistipes_sp_cv1_ERR1022444.RAST.CDS.2850 | -

Genes: Alistipes_sp_cv1_ERR1022444.RAST.CDS.2872, Alistipes_sp_cv1_ERR1022444.RAST.CDS.744, Alistipes_sp_cv1_ERR1022444.RAST.CDS.1945, Alistipes_sp_cv1_ERR1022444.RAST.CDS.5429, Alistipes_sp_cv1_ERR1022444.RAST.CDS.773, Alistipes_sp_cv1_ERR1022444.RAST.CDS.5125, Alistipes_sp_cv1_ERR1022444.RAST.CDS.2871, Alistipes_sp_cv1_ERR1022444.RAST.CDS.647, Alistipes_sp_cv1_ERR1022444.RAST.CDS.3305, Alistipes_sp_cv1_ERR1022444.RAST.CDS.2875, Alistipes_sp_cv1_ERR1022444.RAST.CDS.6392, Alistipes_sp_cv1_ERR1022444.RAST.CDS.2850

Subsystem: Urea cycle